NausubeliERTm2 (maureencarey/paradigm): Intracellular demand
Organism: an organism or community that the file does not name
1 reaction.
The model file names no subsystems; reactions are grouped by the subsystem or pathway that their identifiers have in BiGG, VMH, KEGG or MetaCyc, so a group may be only a fragment of its pathway.

Boundary reactions, cytosol, leaves the system: biomass.